Pathway: Glycerophospholipid metabolism - Listeria monocytogenes SLCC2479 (serotype 3c)
KEGG pathway lmoy00564
Organism: Listeria monocytogenes SLCC2479 (serotype 3c) (Prokaryotes > Bacteria > Bacilli > Listeria)
Genes are placed on KEGG's reference pathway by orthology. The organism may not use every step.
Class: Metabolism > Lipid metabolism

Reactions:
- Phosphatidate => CDP-diacylglycerol. CTP + Phosphatidate <=> Diphosphate + CDP-diacylglycerol (R01799, EC 2.7.7.41). Catalysed by phosphatidate cytidylyltransferase: cdsA (LMOSLCC2479_1376).
- 1,2-Diacyl-sn-glycerol => Phosphatidate. ATP + 1,2-Diacyl-sn-glycerol <=> ADP + Phosphatidate (R02240, EC 2.7.1.107). Catalysed by diacylglycerol kinase (ATP): LMOSLCC2479_1817.
- Phosphatidylcholine => Choline phosphate + 1,2-Diacyl-sn-glycerol. Phosphatidylcholine + H2O <=> 1,2-Diacyl-sn-glycerol + Choline phosphate (R01312, EC 3.1.4.3). Catalysed by phospholipase C: plcB (LMOSLCC2479_0205).
- sn-Glycero-3-phosphocholine => sn-Glycerol 3-phosphate + Choline. sn-Glycero-3-phosphocholine + H2O <=> Choline + sn-Glycerol 3-phosphate (R01030, EC 3.1.4.46). Catalysed by glycerophosphoryl diester phosphodiesterase: LMOSLCC2479_0623, LMOSLCC2479_1352.
- sn-Glycerol 3-phosphate <=> Glycerone phosphate. sn-Glycerol 3-phosphate + NAD+ <=> Glycerone phosphate + NADH + H+ (R00842, EC 1.1.1.94). Catalysed by glycerol-3-phosphate dehydrogenase (NAD(P)+): gpsA (LMOSLCC2479_2000).
- 1-Acyl-sn-glycerol 3-phosphate => Phosphatidate. Phosphatidate + CoA <=> 1-Acyl-sn-glycerol 3-phosphate + Acyl-CoA (R02241, EC 2.3.1.51). Catalysed by 1-acyl-sn-glycerol-3-phosphate acyltransferase: LMOSLCC2479_1711.
- sn-Glycerol 1-phosphate => Heptaprenylglyceryl phosphate. sn-Glycerol 1-phosphate + all-trans-Heptaprenyl diphosphate <=> Heptaprenylglyceryl phosphate + Diphosphate (R12699, EC 2.5.1.-). Catalysed by heptaprenylglyceryl phosphate synthase: pcrB (LMOSLCC2479_1824).
- Heptaprenylglycerol => Diacetylheptaprenylglycerol. Heptaprenylglycerol + 2 Acetyl-CoA <=> Diacetylheptaprenylglycerol + 2 CoA (R12701, EC 2.3.1.-). Catalysed by heptaprenylglycerol acetyltransferase: LMOSLCC2479_2541.
- sn-Glycerol 3-phosphate <=> Glycerone phosphate. sn-Glycerol 3-phosphate + NADP+ <=> Glycerone phosphate + NADPH + H+ (R00844, EC 1.1.1.94). Catalysed by glycerol-3-phosphate dehydrogenase (NAD(P)+): gpsA.
- sn-Glycerol 3-phosphate <=> Glycerone phosphate. sn-Glycerol 3-phosphate + FAD <=> Glycerone phosphate + FADH2 (R00848, EC 1.1.5.3). Catalysed by glycerol-3-phosphate dehydrogenase: glpD (LMOSLCC2479_1353).
- sn-Glycerol 3-phosphate => CDP-glycerol. CTP + sn-Glycerol 3-phosphate <=> Diphosphate + CDP-glycerol (R00856, EC 2.7.7.39). Catalysed by glycerol-3-phosphate cytidylyltransferase: tagD (LMOSLCC2479_1103).
- sn-Glycerol 3-phosphate => 1-Acyl-sn-glycerol 3-phosphate. Acyl phosphate + sn-Glycerol 3-phosphate <=> 1-Acyl-sn-glycerol 3-phosphate + Orthophosphate (R12241, EC 2.3.1.275). Catalysed by acyl phosphate:glycerol-3-phosphate acyltransferase: LMOSLCC2479_1344.
- Phosphatidylethanolamine => Ethanolamine phosphate + 1,2-Diacyl-sn-glycerol. Phosphatidylethanolamine + H2O <=> 1,2-Diacyl-sn-glycerol + Ethanolamine phosphate (R02052, EC 3.1.4.3). Catalysed by phospholipase C: plcB.
- Ethanolamine <=> Acetaldehyde. Ethanolamine <=> Acetaldehyde + Ammonia (R00749, EC 4.3.1.7). Catalysed by ethanolamine ammonia-lyase large subunit: eutB (LMOSLCC2479_1172); ethanolamine ammonia-lyase small subunit: eutC (LMOSLCC2479_1173); ethanolamine utilization protein EutA: eutA (LMOSLCC2479_1171).
- sn-Glycero-3-phosphoethanolamine => Ethanolamine + sn-Glycerol 3-phosphate. sn-Glycero-3-phosphoethanolamine + H2O <=> Ethanolamine + sn-Glycerol 3-phosphate (R01470, EC 3.1.4.46). Catalysed by glycerophosphoryl diester phosphodiesterase: LMOSLCC2479_0623, LMOSLCC2479_1352.
- CDP-diacylglycerol => Phosphatidylglycerophosphate. CDP-diacylglycerol + sn-Glycerol 3-phosphate <=> CMP + Phosphatidylglycerophosphate (R01801, EC 2.7.8.5). Catalysed by CDP-diacylglycerol---glycerol-3-phosphate 3-phosphatidyltransferase: pgsA (LMOSLCC2479_1456).
- Phosphatidylglycerol => 1,2-Diacyl-sn-glycerol + 1,2-Diacyl-sn-glycerol. Phosphatidylglycerol + H2O <=> 1,2-Diacyl-sn-glycerol + sn-Glycerol 3-phosphate (R02027, EC 3.1.4.3). Catalysed by phospholipase C: plcB.
- Phosphatidylglycerol => Cardiolipin. 2 Phosphatidylglycerol <=> Cardiolipin + Glycerol (R07390, EC 2.7.8.-). Catalysed by cardiolipin synthase A/B: cls-1 (LMOSLCC2479_0008), cls-2 (LMOSLCC2479_2565).
